Path2Models BMID000000142179: Arachidonic acid metabolism
Organism: Propionibacterium acidipropionici (strain ATCC 4875 / DSM 20272 / JCM 6432 / NBRC 12425 / NCIMB 8070)
2 reactions and 1 gene.
The model assigns no subsystems; reactions are grouped by the KEGG pathway of their KEGG reaction, so a group may be only a fragment of its pathway. Arrows are two-way because the pipeline did not curate directions.

- 15(S)-HPETE(1-) + 2 glutathione <-> glutathione disulfide(2-) + H2O + 15(S)-HETE(1-) in the intracellular. Glutathione: 15-HPETE oxidoreductase (EC 1.11.1.9), encoded by PACID_05060.
- 2 glutathione + 5(S)-HPTE <-> glutathione disulfide(2-) + H2O + 5-hydroxy-6E,8Z,11Z,14Z-icosatetraenoate in the intracellular. Glutathione: 5-HPETE oxidoreductase (EC 1.11.1.9), encoded by PACID_05060.